Menaquinone and Phylloquinone Biosynthesis in Shewanella halifaxensis
Subsystem of Shewanella_halifaxensis_HAW-EB4_SEED_model (yw595/SEED), a genome-scale metabolic model of Shewanella halifaxensis. It holds 7 reactions and 7 genes.

1. 2-succinyl-5-enolpyruvyl-6-hydroxy-3-cyclohexene-1-carboxylate (rxn11702), EC 2.2.1.9
   2-Oxoglutarate + H+ + Isochorismate → CO2 + 2-Succinyl-5-enolpyruvyl-6-hydroxy-3-cyclohexene-1-carboxylate  (cytosol)
   Genes: peg.297

2. 2-succinyl-6-hydroxy-2,4-cyclohexadiene-1-carboxylate synthase (rxn11703), EC 4.2.99.20
   2-Succinyl-5-enolpyruvyl-6-hydroxy-3-cyclohexene-1-carboxylate → Pyruvate + SHCHC  (cytosol)
   Genes: peg.296

3. O-succinylbenzoate-CoA synthase (rxn02832), EC 4.2.1.-
   SHCHC → H2O + Succinylbenzoate  (cytosol)
   Genes: peg.295

4. O-Succinylbenzoate:CoA ligase (AMP-forming) (rxn02831), EC 6.2.1.26
   ATP + CoA + H+ + Succinylbenzoate → PPi + AMP + Succinylbenzoyl-CoA  (cytosol)
   Genes: peg.294

5. rxn05024, EC 4.1.3.36
   H+ + Succinylbenzoyl-CoA → H2O + 1,4-Dihydroxy-2-naphthoyl-CoA  (cytosol)
   Genes: peg.4237

6. rxn04673, EC 2.5.1.-
   1-4-Dihydroxy-2-naphthoate + Phytyl diphosphate → CO2 + PPi + H+ + Demethylphylloquinone  (cytosol)
   Genes: peg.2871

7. rxn04674, EC 2.1.1.-
   S-Adenosyl-L-methionine + Demethylphylloquinone → S-Adenosyl-homocysteine + H+ + Vitamin K1  (cytosol)
   Genes: peg.3843

Genes: peg.3843, peg.295, peg.297, peg.296, peg.4237, peg.2871, peg.294